Microbial metabolism in diverse environments - Daucus carota (carrot) (part 1 of 2)
KEGG pathway dcr01120
Organism: Daucus carota (carrot) (Eukaryotes > Plants > Eudicots > Parsley family)
The steps and any description are KEGG's general ones. This genome's genes are matched to them by orthology.
Class: Pathway map

Reductive pentose phosphate cycle (Calvin cycle) (module M00165, complete in this genome)
1) CO2 + D-Ribulose 1,5-bisphosphate <=> 3-Phospho-D-glycerate. D-Ribulose 1,5-bisphosphate + CO2 + H2O <=> 2 3-Phospho-D-glycerate (R00024, EC 4.1.1.39). Catalysed by ribulose-bisphosphate carboxylase large chain: 135150689, rbcL (88614268); ribulose-bisphosphate carboxylase small chain: 108208530, 108208531, 108208992, 108220137, 108224372.
2) 3-Phospho-D-glycerate <=> 3-Phospho-D-glyceroyl phosphate. ATP + 3-Phospho-D-glycerate <=> ADP + 3-Phospho-D-glyceroyl phosphate (R01512, EC 2.7.2.3). Catalysed by phosphoglycerate kinase: 108214890, 108219058, 108219759.
3) 3-Phospho-D-glyceroyl phosphate <=> D-Glyceraldehyde 3-phosphate. D-Glyceraldehyde 3-phosphate + Orthophosphate + NAD+ <=> 3-Phospho-D-glyceroyl phosphate + NADH + H+ (R01061, EC 1.2.1.12). Catalysed by glyceraldehyde 3-phosphate dehydrogenase (phosphorylating): 108203001, 108210391, 108214729, 108223758, 108227568, 108227914. Alternatively: D-Glyceraldehyde 3-phosphate + Orthophosphate + NADP+ <=> 3-Phospho-D-glyceroyl phosphate + NADPH + H+ (R01063, EC 1.2.1.13). Catalysed by glyceraldehyde-3-phosphate dehydrogenase (NADP+) (phosphorylating): 108203025, 108205052, 108219447, 108227329.
4) D-Glyceraldehyde 3-phosphate <=> Glycerone phosphate (R01015, EC 5.3.1.1). Catalysed by triosephosphate isomerase (TIM): 108205229, 108214258.
5) D-Glyceraldehyde 3-phosphate + Glycerone phosphate <=> D-Fructose 1,6-bisphosphate. D-Fructose 1,6-bisphosphate <=> Glycerone phosphate + D-Glyceraldehyde 3-phosphate (R01068, EC 4.1.2.13). Catalysed by fructose-bisphosphate aldolase, class I: 108192787, 108195931, 108203020, 108204499, 108209921, 108213224, 108218586, 108219129, 108228016.
6) D-Fructose 1,6-bisphosphate <=> D-Fructose 6-phosphate. D-Fructose 1,6-bisphosphate + H2O <=> D-Fructose 6-phosphate + Orthophosphate (R00762, EC 3.1.3.11). Catalysed by fructose-1,6-bisphosphatase I: 108193973, 108205466, 108210663, 108224063.
7) D-Fructose 6-phosphate + D-Glyceraldehyde 3-phosphate <=> D-Erythrose 4-phosphate + D-Xylulose 5-phosphate (R01067, EC 2.2.1.1). Catalysed by transketolase: 108206218, 108209071, 108227965.
8) D-Erythrose 4-phosphate + Glycerone phosphate <=> Sedoheptulose 1,7-bisphosphate. Sedoheptulose 1,7-bisphosphate <=> Glycerone phosphate + D-Erythrose 4-phosphate (R01829, EC 4.1.2.13). Catalysed by fructose-bisphosphate aldolase, class I: 108192787, 108195931, 108203020, 108204499, 108209921, 108213224, 108218586, 108219129, 108228016.
9) From the product of step 7: D-Erythrose 4-phosphate + D-Fructose 6-phosphate <=> Sedoheptulose 7-phosphate + D-Glyceraldehyde 3-phosphate. Sedoheptulose 7-phosphate + D-Glyceraldehyde 3-phosphate <=> D-Erythrose 4-phosphate + D-Fructose 6-phosphate (R08575, EC 2.2.1.2). Catalysed by transaldolase: 108196043, 108205802.
10) From the product of step 8: Sedoheptulose 1,7-bisphosphate <=> Sedoheptulose 7-phosphate. Sedoheptulose 1,7-bisphosphate + H2O <=> Sedoheptulose 7-phosphate + Orthophosphate (R01845, EC 3.1.3.37). Catalysed by sedoheptulose-bisphosphatase: 108215292.
11) Sedoheptulose 7-phosphate + D-Glyceraldehyde 3-phosphate <=> D-Ribose 5-phosphate + D-Xylulose 5-phosphate (R01641, EC 2.2.1.1). Catalysed by transketolase: 108206218, 108209071, 108227965.
12) D-Ribose 5-phosphate <=> D-Ribulose 5-phosphate (R01056, EC 5.3.1.6). Catalysed by ribose 5-phosphate isomerase A: 108197286, 108206046, 108210692.
13) From the product of step 11: D-Xylulose 5-phosphate <=> D-Ribulose 5-phosphate. D-Ribulose 5-phosphate <=> D-Xylulose 5-phosphate (R01529, EC 5.1.3.1). Catalysed by ribulose-phosphate 3-epimerase: 108223300, 108227354.
14) D-Ribulose 5-phosphate <=> D-Ribulose 1,5-bisphosphate. ATP + D-Ribulose 5-phosphate <=> ADP + D-Ribulose 1,5-bisphosphate (R01523, EC 2.7.1.19). Catalysed by phosphoribulokinase: 108205248, 108208876.

Pentose phosphate pathway (Pentose phosphate cycle) (module M00004, complete in this genome)
1) beta-D-Glucose 6-phosphate <=> D-Glucono-1,5-lactone 6-phosphate. beta-D-Glucose 6-phosphate + NADP+ <=> D-Glucono-1,5-lactone 6-phosphate + NADPH + H+ (R02736, EC 1.1.1.363, 1.1.1.49). Catalysed by glucose-6-phosphate 1-dehydrogenase: 108196427, 108204918, 108205429, 108214368, 108219227, 108223203. Alternatively: beta-D-Glucose 6-phosphate + NAD+ <=> D-Glucono-1,5-lactone 6-phosphate + NADH + H+ (R10907, EC 1.1.1.363). Catalysed by glucose-6-phosphate 1-dehydrogenase: 108196427, 108204918, 108205429, 108214368, 108219227, 108223203.
2) D-Glucono-1,5-lactone 6-phosphate <=> 6-Phospho-D-gluconate. D-Glucono-1,5-lactone 6-phosphate + H2O <=> 6-Phospho-D-gluconate (R02035, EC 3.1.1.31). Catalysed by 6-phosphogluconolactonase: 108198684, 108200564, 108206465, 108215695, 108215831, 108216415, 108224576.
3) 6-Phospho-D-gluconate <=> D-Ribulose 5-phosphate. 6-Phospho-D-gluconate + NADP+ <=> D-Ribulose 5-phosphate + CO2 + NADPH + H+ (R01528, EC 1.1.1.44). Catalysed by 6-phosphogluconate dehydrogenase: 108196308, 108199365, 108199758. Alternatively: 6-Phospho-D-gluconate + NAD+ <=> D-Ribulose 5-phosphate + CO2 + NADH + H+ (R10221, EC 1.1.1.343). Catalysed by 6-phosphogluconate dehydrogenase: 108196308, 108199365, 108199758.
4) D-Ribulose 5-phosphate <=> D-Xylulose 5-phosphate. Reaction R01529 (108223300, 108227354), as in step 13 of module M00165.
5) From the product of step 3: D-Ribulose 5-phosphate <=> D-Ribose 5-phosphate. Reaction R01056 (108197286, 108206046, 108210692), as in step 12 of module M00165.
6) D-Ribose 5-phosphate + D-Xylulose 5-phosphate <=> Sedoheptulose 7-phosphate + D-Glyceraldehyde 3-phosphate. Reaction R01641 (108206218, 108209071, 108227965), as in step 11 of module M00165.
7) Sedoheptulose 7-phosphate + D-Glyceraldehyde 3-phosphate <=> D-Erythrose 4-phosphate + D-Fructose 6-phosphate. Reaction R08575 (108196043, 108205802), as in step 9 of module M00165.
8) D-Erythrose 4-phosphate + D-Xylulose 5-phosphate <=> D-Fructose 6-phosphate + D-Glyceraldehyde 3-phosphate. Reaction R01067 (108206218, 108209071, 108227965), as in step 7 of module M00165.
9) D-Fructose 6-phosphate <=> alpha-D-Glucose 6-phosphate. alpha-D-Glucose 6-phosphate <=> D-Fructose 6-phosphate (R13199, EC 5.3.1.9). Catalysed by glucose-6-phosphate isomerase: 108214821, 108227561.
10) alpha-D-Glucose 6-phosphate <=> beta-D-Glucose 6-phosphate (R02739, EC 5.1.3.15, 5.3.1.9). Catalysed by glucose-6-phosphate 1-epimerase: 108192895, 108196280, 108199640, 108206071, 108210430, 108213261, 108215076, 108216019, 108220493; glucose-6-phosphate isomerase: 108214821, 108227561.

C4-dicarboxylic acid cycle, NAD - malic enzyme type (module M00171, complete in this genome)
1) Phosphoenolpyruvate <=> Oxaloacetate. Orthophosphate + Oxaloacetate <=> H2O + Phosphoenolpyruvate + CO2 (R00345, EC 4.1.1.31). Catalysed by phosphoenolpyruvate carboxylase: 108200258, 108217635, 108223042, 108227406.
2) Oxaloacetate <=> L-Aspartate. L-Aspartate + 2-Oxoglutarate <=> Oxaloacetate + L-Glutamate (R00355, EC 2.6.1.1). Catalysed by aspartate aminotransferase, cytoplasmic: 108204943, 108214974; aspartate aminotransferase, mitochondrial: 108225092.
3) L-Aspartate <=> Oxaloacetate. Reaction R00355 (108204943, 108214974, 108225092), as in step 2 of module M00171.
4) Oxaloacetate <=> (S)-Malate. (S)-Malate + NAD+ <=> Oxaloacetate + NADH + H+ (R00342, EC 1.1.1.37). Catalysed by malate dehydrogenase: 108192605, 108193312, 108199904; malate dehydrogenase: 108192822, 108196463, 108210669, 108219659, 108223687, 108227345.
5) (S)-Malate <=> Pyruvate. (S)-Malate + NAD+ <=> Pyruvate + CO2 + NADH + H+ (R00214, EC 1.1.1.39). Catalysed by malate dehydrogenase (decarboxylating): 108218849, 108218977.
6) Pyruvate <=> L-Alanine. L-Alanine + 2-Oxoglutarate <=> Pyruvate + L-Glutamate (R00258, EC 2.6.1.2). Catalysed by alanine transaminase: 108195943, 108222962; glutamate--glyoxylate aminotransferase: 108194271, 108202675, 108210226.
7) L-Alanine <=> Pyruvate. Reaction R00258 (108195943, 108222962, 108194271, 108202675, 108210226), as in step 6 of module M00171.
8) Pyruvate <=> Phosphoenolpyruvate. ATP + Pyruvate + Orthophosphate <=> AMP + Phosphoenolpyruvate + Diphosphate (R00206, EC 2.7.9.1). Catalysed by pyruvate, orthophosphate dikinase: 108196248.

C4-dicarboxylic acid cycle, NADP - malic enzyme type (module M00172, complete in this genome)
1) Phosphoenolpyruvate <=> Oxaloacetate. Reaction R00345 (108200258, 108217635, 108223042, 108227406), as in step 1 of module M00171.
2) Oxaloacetate <=> (S)-Malate. (S)-Malate + NADP+ <=> Oxaloacetate + NADPH + H+ (R00343, EC 1.1.1.82). Catalysed by malate dehydrogenase (NADP+): 108210185.
3) (S)-Malate <=> Pyruvate + CO2. (S)-Malate + NADP+ <=> Pyruvate + CO2 + NADPH + H+ (R00216, EC 1.1.1.40). Catalysed by malate dehydrogenase (oxaloacetate-decarboxylating)(NADP+): 108193605, 108199556, 108205252, 108209084, 108221560, 108223231, 108227567.
4) Pyruvate <=> Phosphoenolpyruvate. Reaction R00206 (108196248), as in step 8 of module M00171.

Assimilatory nitrate reduction, nitrate => ammonia (module M00531, complete in this genome)
1) Nitrate <=> Nitrite. Nitrite + NAD+ + H2O <=> Nitrate + NADH + H+ (R00794, EC 1.7.1.1, 1.7.1.2). Catalysed by nitrate reductase (NAD(P)H): 108215759, 108216720, 108218952. Alternatively: Nitrite + NADP+ + H2O <=> Nitrate + NADPH + H+ (R00796, EC 1.7.1.2, 1.7.1.3). Catalysed by nitrate reductase (NAD(P)H): 108215759, 108216720, 108218952.
2) Nitrite <=> Ammonia. Ammonia + 2 H2O + 6 Oxidized ferredoxin <=> Nitrite + 6 Reduced ferredoxin + 6 H+ (R00790, EC 1.7.7.1). Catalysed by ferredoxin-nitrite reductase: 108202728.

Further reactions
  Acetyl-CoA <=> Malonyl-CoA. ATP + Acetyl-CoA + HCO3- <=> ADP + Orthophosphate + Malonyl-CoA (R00742, EC 6.4.1.2). Catalysed by acetyl-CoA carboxylase, biotin carboxylase subunit: 108194026, 108205379; acetyl-CoA carboxylase carboxyl transferase subunit beta: 135150690, accD (88614269); acetyl-CoA carboxylase biotin carboxyl carrier protein: 108193247, 108193373, 108200197; acetyl-CoA carboxylase / biotin carboxylase 1: 108218409.
  3-Hydroxypropionyl-CoA <=> Propenoyl-CoA. 3-Hydroxypropionyl-CoA <=> Propenoyl-CoA + H2O (R03045, EC 4.2.1.17). Catalysed by enoyl-CoA hydratase: 108200336.
  Succinate <=> Fumarate. Quinone + Succinate <=> Hydroquinone + Fumarate (R02164, EC 1.3.5.1). Catalysed by succinate dehydrogenase (ubiquinone) flavoprotein subunit: 108223604, 108228123; succinate dehydrogenase (ubiquinone) iron-sulfur subunit: 108212602, 108213765, 108224240.
  Fumarate <=> (S)-Malate. (S)-Malate <=> Fumarate + H2O (R01082, EC 4.2.1.2). Catalysed by fumarate hydratase, class II: 108204633.
  Succinate semialdehyde <=> 4-Hydroxybutanoic acid. 4-Hydroxybutanoic acid + NADP+ <=> Succinate semialdehyde + H+ + NADPH (R09281, EC 1.1.1.-). Catalysed by glyoxylate/succinic semialdehyde reductase: 108206307, 108227532.
  Crotonoyl-CoA <=> (S)-3-Hydroxybutanoyl-CoA. (S)-3-Hydroxybutanoyl-CoA <=> Crotonoyl-CoA + H2O (R03026, EC 4.2.1.17). Catalysed by enoyl-CoA hydratase: 108200336.
  Acetoacetyl-CoA <=> Acetyl-CoA. 2 Acetyl-CoA <=> CoA + Acetoacetyl-CoA (R00238, EC 2.3.1.9). Catalysed by acetyl-CoA C-acetyltransferase: 108210032, 108222890, 108224323.
  2-Oxoglutarate <=> Isocitrate. Isocitrate + NADP+ <=> 2-Oxoglutarate + CO2 + NADPH + H+ (R00267, EC 1.1.1.42). Catalysed by isocitrate dehydrogenase: 108205497, 108219100, 108224284.
  Isocitrate <=> cis-Aconitate. Isocitrate <=> cis-Aconitate + H2O (R01900, EC 4.2.1.3). Catalysed by aconitate hydratase: 108222720, 108226901.
  cis-Aconitate <=> Citrate. Citrate <=> cis-Aconitate + H2O (R01325, EC 4.2.1.3). Catalysed by aconitate hydratase: 108222720, 108226901.
  Citrate <=> Acetyl-CoA. ATP + Citrate + CoA <=> ADP + Orthophosphate + Acetyl-CoA + Oxaloacetate (R00352, EC 2.3.3.8). Catalysed by ATP citrate (pro-S)-lyase: 108199733, 108201769, 108202943, 108212018.
  Oxaloacetate + Acetyl-CoA <=> Citrate. Citrate + CoA <=> Acetyl-CoA + H2O + Oxaloacetate (R00351, EC 2.3.3.1). Catalysed by citrate synthase: 108203007, 108214738.
  Isocitrate <=> Oxalosuccinate. Isocitrate + NADP+ <=> Oxalosuccinate + NADPH + H+ (R01899, EC 1.1.1.42). Catalysed by isocitrate dehydrogenase: 108205497, 108219100, 108224284.
  Oxalosuccinate <=> 2-Oxoglutarate. Oxalosuccinate <=> 2-Oxoglutarate + CO2 (R00268, EC 1.1.1.42). Catalysed by isocitrate dehydrogenase: 108205497, 108219100, 108224284.
  2-Oxoglutarate <=> L-Glutamate. L-Glutamate + NADP+ + H2O <=> 2-Oxoglutarate + Ammonia + NADPH + H+ (R00248, EC 1.4.1.3, 1.4.1.4). Catalysed by glutamate dehydrogenase (NAD(P)+): 108220861; glutamate dehydrogenase (NADP+): 108192314.
  2-Oxoadipate <=> (R)-2-Hydroxyglutarate. 2-Oxoadipate + Oxygen <=> (R)-2-Hydroxyglutarate + CO2 (R13011, EC 1.13.11.93). Catalysed by 2-oxoadipate dioxygenase/decarboxylase: 108200126.
  Glycine <=> L-Serine. 5,10-Methylenetetrahydrofolate + Glycine + H2O <=> Tetrahydrofolate + L-Serine (R00945, EC 2.1.2.1). Catalysed by glycine hydroxymethyltransferase: 108193876, 108196459, 108203690, 108204590, 108209298, 108209512, 108219201, 135146744.
  L-Serine <=> Hydroxypyruvate. L-Serine + Glyoxylate <=> Hydroxypyruvate + Glycine (R00588, EC 2.6.1.45). Catalysed by alanine-glyoxylate transaminase / serine-glyoxylate transaminase / serine-pyruvate transaminase: 108203074, 108227310.
  Hydroxypyruvate <=> D-Glycerate. D-Glycerate + NAD+ <=> Hydroxypyruvate + NADH + H+ (R01388, EC 1.1.1.29, 1.1.1.81). Catalysed by glycerate dehydrogenase: 108193041; glyoxylate/hydroxypyruvate reductase: 108194151, 108206715.
  2-Phospho-D-glycerate <=> Phosphoenolpyruvate. 2-Phospho-D-glycerate <=> Phosphoenolpyruvate + H2O (R00658, EC 4.2.1.11). Catalysed by enolase 1/2/3: 108192892, 108210896, 108217564, 108223971, 108227937.
  5-Carboxy-2-pentenoyl-CoA <=> (3S)-3-Hydroxyadipyl-CoA. 5-Carboxy-2-pentenoyl-CoA + H2O <=> (3S)-3-Hydroxyadipyl-CoA (R06942, EC 4.2.1.17). Catalysed by enoyl-CoA hydratase: 108200336.
  Acetate <=> Acetyl-CoA. ATP + Acetate + CoA <=> AMP + Diphosphate + Acetyl-CoA (R00235, EC 6.2.1.1). Catalysed by acetyl-CoA synthetase: 108204871, 108219283; acetate/butyrate---CoA ligase: 108196447, 108202452.
  Formate + Tetrahydrofolate <=> 10-Formyltetrahydrofolate. Tetrahydrofolate + Formate + ATP <=> ADP + Orthophosphate + 10-Formyltetrahydrofolate (R00943, EC 6.3.4.3). Catalysed by formate--tetrahydrofolate ligase: 108196215.
  5,10-Methylenetetrahydrofolate <=> 5-Methyltetrahydrofolate. 5-Methyltetrahydrofolate + NAD+ <=> 5,10-Methylenetetrahydrofolate + NADH + H+ (R07168, EC 1.5.1.54). Catalysed by methylenetetrahydrofolate reductase (NADH): 108197875, 108209267.
  (2R)-3-Sulfolactate <=> 3-Sulfopyruvate. (2R)-3-Sulfolactate + NAD+ <=> 3-Sulfopyruvate + NADH + H+ (R07136, EC 1.1.1.37). Catalysed by malate dehydrogenase: 108192605, 108193312, 108199904; malate dehydrogenase: 108192822, 108196463, 108210669, 108219659, 108223687, 108227345.
  L-Aspartate <=> 4-Phospho-L-aspartate. ATP + L-Aspartate <=> ADP + 4-Phospho-L-aspartate (R00480, EC 2.7.2.4). Catalysed by aspartate kinase: 108219146; bifunctional aspartokinase / homoserine dehydrogenase 1: 108204339.
  4-Phospho-L-aspartate <=> L-Aspartate 4-semialdehyde. L-Aspartate 4-semialdehyde + Orthophosphate + NADP+ <=> 4-Phospho-L-aspartate + NADPH + H+ (R02291, EC 1.2.1.11). Catalysed by aspartate-semialdehyde dehydrogenase: 108193635, 108224469.
  3-Oxopropanoate <=> Acetyl-CoA. 3-Oxopropanoate + CoA + NAD+ <=> Acetyl-CoA + CO2 + NADH + H+ (R00705, EC 1.2.1.18, 1.2.1.27). Catalysed by malonate-semialdehyde dehydrogenase (acetylating) / methylmalonate-semialdehyde dehydrogenase: 108204502, 108205155, 108227681.
  3-Oxopropanoate <=> Acetyl-CoA. 3-Oxopropanoate + CoA + NADP+ <=> Acetyl-CoA + CO2 + NADPH + H+ (R00706, EC 1.2.1.18). Catalysed by malonate-semialdehyde dehydrogenase (acetylating) / methylmalonate-semialdehyde dehydrogenase: 108204502, 108205155, 108227681.
  D-Fructose 6-phosphate <=> D-Fructose 1,6-bisphosphate. ATP + D-Fructose 6-phosphate <=> ADP + D-Fructose 1,6-bisphosphate (R00756, EC 2.7.1.11). Catalysed by 6-phosphofructokinase 1: 108197963, 108200576, 108203397, 108204322, 108204477, 108213009, 108223088, 108223678.
  Oxaloacetate <=> Phosphoenolpyruvate. ATP + Oxaloacetate <=> ADP + Phosphoenolpyruvate + CO2 (R00341, EC 4.1.1.49). Catalysed by phosphoenolpyruvate carboxykinase (ATP): 108196227, 108215635.
  Sulfate <=> Adenylyl sulfate. ATP + Sulfate <=> Diphosphate + Adenylyl sulfate (R00529, EC 2.7.7.4). Catalysed by 3'-phosphoadenosine 5'-phosphosulfate synthase: 108200072, 108202989, 108218522.
  Adenylyl sulfate <=> 3'-Phosphoadenylyl sulfate. ATP + Adenylyl sulfate <=> ADP + 3'-Phosphoadenylyl sulfate (R00509, EC 2.7.1.25). Catalysed by adenylylsulfate kinase: 108215080, 108216331; 3'-phosphoadenosine 5'-phosphosulfate synthase: 108200072, 108202989, 108218522.
  Sulfite <=> Hydrogen sulfide. Hydrogen sulfide + 6 Oxidized ferredoxin + 3 H2O <=> Sulfite + 6 Reduced ferredoxin + 6 H+ (R00859, EC 1.8.7.1). Catalysed by sulfite reductase (ferredoxin): 108196197, 108226932.
  Acetaldehyde <=> Acetate. Acetaldehyde + NAD+ + H2O <=> Acetate + NADH + H+ (R00710, EC 1.2.1.3). Catalysed by aldehyde dehydrogenase (NAD+): 108192274, 108192311, 108196935, 108197406, 108199229, 108203450, 108208439, 108210570, 108214111, 108223742; aldehyde dehydrogenase family 7 member A1: 108228021.
  Glycolate <=> Glyoxylate. Glycolate + NADP+ <=> Glyoxylate + NADPH + H+ (R00465, EC 1.1.1.79). Catalysed by glyoxylate/hydroxypyruvate reductase: 108194151, 108206715; glyoxylate/succinic semialdehyde reductase: 108206307, 108227532.
  Glycolate <=> Glyoxylate. Glycolate + Oxygen <=> Glyoxylate + Hydrogen peroxide (R00475, EC 1.1.3.15). Catalysed by (S)-2-hydroxy-acid oxidase: 108196557, 108204104, 108223576, 108227508.
  Glycolate <=> Glyoxylate. Glycolate + NAD+ <=> Glyoxylate + NADH + H+ (R00717, EC 1.1.1.29). Catalysed by glycerate dehydrogenase: 108193041.
  3-Hydroxypropanoate <=> 3-Oxopropanoate. 3-Hydroxypropanoate + NAD+ <=> 3-Oxopropanoate + NADH + H+ (R01608, EC 1.1.1.59). Catalysed by 3-hydroxyisobutyrate/3-hydroxypropionate dehydrogenase: 108206577.
  Succinate <=> Succinyl-CoA. ITP + Succinate + CoA <=> IDP + Orthophosphate + Succinyl-CoA (R00727, EC 6.2.1.4). Catalysed by succinyl-CoA synthetase alpha subunit: 108193197, 108199083, 108222940; succinyl-CoA synthetase beta subunit: 108223832.
  Fumarate + Acetoacetate <=> 4-Fumarylacetoacetate. Acetoacetate + Fumarate <=> 4-Fumarylacetoacetate + H2O (R01364, EC 3.7.1.2). Catalysed by fumarylacetoacetase: 108197141.
  (S)-Malate <=> Glyoxylate. (S)-Malate + CoA <=> Acetyl-CoA + H2O + Glyoxylate (R00472, EC 2.3.3.9). Catalysed by malate synthase: 108220957.
  Pyruvate <=> Phosphoenolpyruvate. ATP + Pyruvate <=> ADP + Phosphoenolpyruvate (R00200, EC 2.7.1.40). Catalysed by pyruvate kinase: 108196813, 108199299, 108199562, 108202818, 108204167, 108205017, 108205402, 108208954, 108209659, 108214333, 108219027, 108219301, 108223518, 108224987, 108225369, 108226573, 108228157.
  Pyruvate <=> Acetyl-CoA. Pyruvate + CoA + NAD+ <=> Acetyl-CoA + CO2 + NADH + H+ (R00209, EC 1.2.1.104). Catalysed by pyruvate dehydrogenase E1 component subunit alpha: 108199767, 108204998, 108206569, 108222665; pyruvate dehydrogenase E1 component subunit beta: 108196793, 108205109, 108210073; dihydrolipoyl dehydrogenase: 108196399, 108199809, 108202449, 108205046; pyruvate dehydrogenase E2 component (dihydrolipoyllysine-residue acetyltransferase): 108196737, 108196787, 108209811, 108210053, 108219512.
  L-Glutamate <=> L-Glutamine. 2 L-Glutamate + 2 Oxidized ferredoxin <=> L-Glutamine + 2-Oxoglutarate + 2 Reduced ferredoxin + 2 H+ (R00021, EC 1.4.7.1). Catalysed by glutamate synthase (ferredoxin): 108226274.
  L-Glutamate <=> L-Glutamine. 2 L-Glutamate + NAD+ <=> L-Glutamine + 2-Oxoglutarate + NADH + H+ (R00093, EC 1.4.1.14). Catalysed by glutamate synthase (NADH): 108214500, 108226948.
  L-Glutamate <=> 2-Oxoglutarate. L-Glutamate + NAD+ + H2O <=> 2-Oxoglutarate + Ammonia + NADH + H+ (R00243, EC 1.4.1.3). Catalysed by glutamate dehydrogenase (NAD(P)+): 108220861.
  2-Oxoglutarate <=> Succinyl-CoA. 2-Oxoglutarate + CoA + NAD+ <=> Succinyl-CoA + CO2 + NADH + H+ (R08549, EC 1.2.1.105). Catalysed by 2-oxoglutarate dehydrogenase E1 component: 108218476, 108225647; dihydrolipoyl dehydrogenase: 108196399, 108199809, 108202449, 108205046; 2-oxoglutarate dehydrogenase E2 component (dihydrolipoamide succinyltransferase): 108193782, 108196619, 108223950, 108224605.
  L-Glutamate <=> 4-Aminobutanoate. L-Glutamate <=> 4-Aminobutanoate + CO2 (R00261, EC 4.1.1.15). Catalysed by glutamate decarboxylase: 108199914, 108204487, 108212331, 108223960.
  4-Aminobutanoate <=> Succinate semialdehyde. 4-Aminobutanoate + Pyruvate <=> Succinate semialdehyde + L-Alanine (R10178, EC 2.6.1.96). Catalysed by 4-aminobutyrate---pyruvate transaminase: 108200542, 108204726.
  L-Glutamate <=> L-Glutamyl-tRNA(Glu). tRNA(Glu) + L-Glutamate + ATP <=> L-Glutamyl-tRNA(Glu) + Diphosphate + AMP (R05578, EC 6.1.1.17). Catalysed by glutamyl-tRNA synthetase: 108196302, 108205115, 108209786.
